One subsystem of SRR9219885.asm1 (Gibbons-Lab/2021_microbiome_course_data), a genome-scale metabolic model of an organism or community that the file does not name: 9 reactions and 6 genes.
The model file names no subsystems; reactions are grouped by the subsystem or pathway that their identifiers have in BiGG, VMH, KEGG or MetaCyc, so a group may be only a fragment of its pathway.

1. 4 hydroxyphenylacetate 3 monooxygenase nadh, EC 1.14.14.9
   4 Hydroxyphenylacetic acid C8H8O3 + H+ + NADH + O2 → 3-4-Dihydroxyphenylacetate + H2O + NAD+  (cytosol)
   Genes: k141_254_128

2. 3 4 dihydroxyphenylacetate 2 3 dioxygenase, EC 1.13.11.15
   3-4-Dihydroxyphenylacetate + O2 → 2-Hydroxy-5-carboxymethylmuconate-Semialdehyde + H+  (cytosol)

3. 4 carboxy 2 hydroxymuconate 6 semialdehyde dehydrogenase, EC 1.1.1.312, 1.2.1.60
   2-Hydroxy-5-carboxymethylmuconate-Semialdehyde + H2O + NAD+ → 5-Carboxymethyl-2-hydroxymuconate + 2 H+ + NADH  (cytosol)
   Genes: k141_139_55 or k141_61_4

4. 5 carboxymethyl 2 hydroxymuconate delta isomerase, EC 5.3.3.10
   5-Carboxymethyl-2-hydroxymuconate → 5-Carboxy-2-oxohept-3-enedioate  (cytosol)

5. 5 carboxy 2 oxohept 3 enedioate decarboxylation
   5-Carboxy-2-oxohept-3-enedioate + H+ → 2-Hydroxyhepta-2-4-dienedioate + CO2  (cytosol)
   Genes: k141_19_11

6. 2hh24dd hydratase
   2-Hydroxyhepta-2-4-dienedioate + H2O → 4-Hydroxy-2-ketopimelate  (cytosol)
   Genes: k141_239_9

7. 4h2kpi Lyase, EC 4.1.2.52
   4-Hydroxy-2-ketopimelate → Pyruvate + Succinic semialdehyde  (cytosol)
   Genes: k141_118_60

8. 4 hydroxyphenylacetate 3 monooxygenase nadh, EC 1.14.14.9
   4-Hydroxyphenylacetate + H+ + NADH + O2 → 3-4-Dihydroxyphenylacetate + H2O + NAD+  (cytosol)
   Genes: k141_254_128

9. 3 4 dihydroxyphenylacetate 2 3 dioxygenase, EC 1.13.11.15
   3-4-Dihydroxyphenylacetate + O2 → 2-Hydroxy-5-carboxymethylmuconate-Semialdehyde + H+  (cytosol)

Subsystem: 4 hydroxyphenylacetate catabolism